Cholesterol biosynthesis 3 (Kandustch-Russell pathway) in an organism or community that the file does not name
Subsystem of Genome-scale metabolic model for hepatocytes, iHepatocytes2322 (RyanYip-Kat/scCompass), a genome-scale metabolic model of an organism or community that the file does not name. It holds 16 reactions.

1. HMR_1535, EC 1.3.1.72
   H+ + lanosterol + NADPH → 24,25-dihydrolanosterol + NADP+  (cytosol)

2. Sterol 14Alpha-Demethylase (HMR_1536), EC 1.14.13.70
   24,25-dihydrolanosterol + H+ + NADPH + O2 → 4,4-dimethyl-14alpha-hydroxymethyl-5alpha-cholesta-8-en-3beta-ol + H2O + NADP+  (cytosol)

3. Sterol 14Alpha-Demethylase (HMR_1538), EC 1.14.13.70
   4,4-dimethyl-14alpha-hydroxymethyl-5alpha-cholesta-8-en-3beta-ol + H+ + NADPH + O2 → 4,4-dimethyl-14alpha-formyl-5alpha-cholesta-8-en-3beta-ol + 2 H2O + NADP+  (cytosol)

4. Sterol 14Alpha-Demethylase (HMR_1539), EC 1.14.13.70
   4,4-dimethyl-14alpha-formyl-5alpha-cholesta-8-en-3beta-ol + H+ + NADPH + O2 → 4,4-dimethyl-5alpha-cholesta-8,14-dien-3-beta-ol + formate + H2O + NADP+  (cytosol)

5. Delta14-Sterol Reductase (HMR_1540), EC 1.3.1.70
   4,4-dimethyl-5alpha-cholesta-8,14-dien-3-beta-ol + H+ + NADPH → 4,4-dimethyl-5alpha-cholesta-8-en-3-beta-ol + NADP+  (cytosol)

6. Methylsterol Monooxygenase (HMR_1543), EC 1.14.13.72
   4,4-dimethyl-5alpha-cholesta-8-en-3-beta-ol + H+ + NADPH + O2 → 4alpha-hydroxymethyl-4beta-methyl-5alpha-cholesta-8-en-3beta-ol + H2O + NADP+  (cytosol)

7. Methylsterol Monooxygenase (HMR_1544), EC 1.14.13.72
   4alpha-hydroxymethyl-4beta-methyl-5alpha-cholesta-8-en-3beta-ol + H+ + NADPH + O2 → 4alpha-formyl-4beta-methyl-5alpha-cholesta-8-en-3beta-ol + 2 H2O + NADP+  (cytosol)

8. Methylsterol Monooxygenase (HMR_1545), EC 1.14.13.72
   4alpha-formyl-4beta-methyl-5alpha-cholesta-8-en-3beta-ol + H+ + NADPH + O2 → 4alpha-carboxy-4beta-methyl-5alpha-cholesta-8-en-3beta-ol + H2O + NADP+  (cytosol)

9. 3Beta-Hydroxysteroid-4Alpha-Carboxylate 3-Dehydrogenase (Decarboxylating) (HMR_1546), EC 1.1.1.170
   4alpha-carboxy-4beta-methyl-5alpha-cholesta-8-en-3beta-ol + NADP+ → 4alpha-methyl-5alpha-cholesta-8-en-3-one + CO2 + H+ + NADPH  (cytosol)

10. 3Beta-Hydroxysteroid 3-Dehydrogenase (HMR_1547), EC 1.1.1.270
   4alpha-methyl-5alpha-cholesta-8-en-3-one + H+ + NADPH → 4alpha-methyl-cholesta-8-enol + NADP+  (cytosol)

11. Methylsterol Monooxygenase (HMR_1548), EC 1.14.13.72
   4alpha-methyl-cholesta-8-enol + H+ + NADPH + O2 → 4alpha-hydroxymethyl-5alpha-cholesta-8-en-3beta-ol + H2O + NADP+  (cytosol)

12. Methylsterol Monooxygenase (HMR_1549), EC 1.14.13.72
   4alpha-hydroxymethyl-5alpha-cholesta-8-en-3beta-ol + H+ + NADPH + O2 → 4alpha-formyl-5alpha-cholesta-8-en-3beta-ol + 2 H2O + NADP+  (cytosol)

13. Methylsterol Monooxygenase (HMR_1550), EC 1.14.13.72
   4alpha-formyl-5alpha-cholesta-8-en-3beta-ol + H+ + NADPH + O2 → 4alpha-carboxy-5alpha-cholesta-8-en-3beta-ol + H2O + NADP+  (cytosol)

14. 3Beta-Hydroxysteroid-4Alpha-Carboxylate 3-Dehydrogenase (Decarboxylating) (HMR_1551), EC 1.1.1.170
   4alpha-carboxy-5alpha-cholesta-8-en-3beta-ol + NADP+ → 5alpha-cholesta-8-en-3-one + CO2 + H+ + NADPH  (cytosol)

15. 3Beta-Hydroxysteroid 3-Dehydrogenase (HMR_1552), EC 1.1.1.270
   5alpha-cholesta-8-en-3-one + H+ + NADPH → cholestenol + NADP+  (cytosol)

16. HMR_1553, EC 5.3.3.5
   cholestenol → lathosterol  (cytosol)